Ethylbenzene degradation in Escherichia coli O104:H4 (strain 2009EL-2071)
Subsystem of Path2Models BMID000000142597, a genome-scale metabolic model of Escherichia coli O104:H4 (strain 2009EL-2071). It holds 2 reactions and 3 genes.
The model assigns no subsystems; reactions are grouped by the KEGG pathway of their KEGG reaction, so a group may be only a fragment of its pathway. Arrows are two-way because the pipeline did not curate directions.

1. R05506, EC 2.3.1.-, 2.3.1.16
   CoA + 3-oxo-3-phenylpropionyl-CoA <=> acetyl-CoA(4-) + benzoyl-CoA  (intracellular)
   Genes: O3O_17850

2. R05440, EC 1.14.12.-
   H(+) + NADH(2-) + ethylbenzene + dioxygen <=> cis-1,2-dihydro-3-ethylcatechol + NAD(+)  (intracellular)
   Genes: O3O_18935 or O3O_18945